One subsystem of Path2Models BMID000000140628, a genome-scale metabolic model of Burkholderia pseudomallei (strain 1106a): 25 reactions and 31 genes.
The model assigns no subsystems; reactions are grouped by the KEGG pathway of their KEGG reaction, so a group may be only a fragment of its pathway. Arrows are two-way because the pipeline did not curate directions.

reaction | equation | compartment | EC | gene rule | PMID
5,10-Methylenetetrahydrofolate:dUMP C-methyltransferase | (6R)-5,10-methylenetetrahydrofolate + dUMP <=> dTMP + dihydrofolate(2-) | intracellular | 2.1.1.45 | BURPS1106A_2895 or BURPS1106A_A1475 or MetaCyc_GHVF_5558_MONOMER or MetaCyc_GHVF_2895_MONOMER | -
5,6,7,8-tetrahydrofolate:NAD+ oxidoreductase | H(+) + NADH(2-) + dihydrofolate(2-) <=> (6S)-5,6,7,8-tetrahydrofolate + NAD(+) | intracellular | 1.5.1.3 | BURPS1106A_2902 | -
dihydrofolate:NAD+ oxidoreductase | H(+) + NADH(2-) + folate <=> dihydrofolate(2-) + NAD(+) | intracellular | 1.5.1.3 | BURPS1106A_2902 | -
5,6,7,8-tetrahydrofolate:NADP+ oxidoreductase | H(+) + dihydrofolate(2-) + NADPH <=> NADP(+) + (6S)-5,6,7,8-tetrahydrofolate | intracellular | 1.5.1.3 | BURPS1106A_2902 or MetaCyc_GHVF_2902_MONOMER | -
dihydrofolate:NADP+ oxidoreductase | H(+) + NADPH + folate <=> dihydrofolate(2-) + NADP(+) | intracellular | 1.5.1.3 | BURPS1106A_2902 | -
5-methyltetrahydrofolate:NADP+ oxidoreductase | H(+) + (6R)-5,10-methylenetetrahydrofolate + NADPH <=> 5-methyltetrahydrofolate(2-) + NADP(+) | intracellular | 1.5.1.20, 1.7.99.5 | BURPS1106A_3917 | -
5-Methyltetrahydrofolate:L-homocysteine S-methyltransferase | L-methionine zwitterion + (6S)-5,6,7,8-tetrahydrofolate <=> homocysteine zwitterion + 5-methyltetrahydrofolate(2-) | intracellular | 2.1.1.13, 2.1.1.14 | BURPS1106A_0433 or BURPS1106A_0434 or BURPS1106A_2985 or MetaCyc_GHVF_432_MONOMER or MetaCyc_GHVF_433_MONOMER | -
5-methyltetrahydrofolate:NAD+ oxidoreductase | H(+) + NADH(2-) + (6R)-5,10-methylenetetrahydrofolate <=> 5-methyltetrahydrofolate(2-) + NAD(+) | intracellular | 1.5.1.20 | BURPS1106A_3917 or MetaCyc_GHVF_3917_MONOMER | -
5-methyltetrahydrofolate:ferredoxin oxidoreductase | 2 H(+) + 2 reduced ferredoxin + (6R)-5,10-methylenetetrahydrofolate <=> 2 oxidized ferredoxin + 5-methyltetrahydrofolate(2-) | intracellular | 1.5.7.1 | BURPS1106A_3917 or MetaCyc_GHVF_3917_MONOMER | -
Trimethylsulfonium:tetrahydrofolate N-methyltransferase | H(+) + 5-methyltetrahydrofolate(2-) + dimethyl sulfide <=> trimethylsulfonium + (6S)-5,6,7,8-tetrahydrofolate | intracellular | 2.1.1.19 | - | -
10-Formyltetrahydrofolate:5'-phosphoribosylglycinamide formyltransferase | H(+) + N(2)-formyl-N(1)-(5-phospho-D-ribosyl)glycinamide(2-) + (6S)-5,6,7,8-tetrahydrofolate <=> 10-formyltetrahydrofolate(2-) + N(1)-(5-phospho-D-ribosyl)glycinamide(1-) | intracellular | 2.1.2.2 | BURPS1106A_0973 or BURPS1106A_1196 or BURPS1106A_3398 or MetaCyc_GHVF_972_MONOMER | -
10-Formyltetrahydrofolate:5'-phosphoribosyl-5-amino-4-imidazolecarboxamide formyltransferase | 10-formyltetrahydrofolate(2-) + 5-amino-1-(5-phospho-D-ribosyl)imidazole-4-carboxamide(2-) <=> 5-formamido-1-(5-phospho-D-ribosyl)imidazole-4-carboxamide(2-) + (6S)-5,6,7,8-tetrahydrofolate | intracellular | 2.1.2.3 | BURPS1106A_3398 or BURPS1106A_0973 or BURPS1106A_1196 or MetaCyc_GHVF_3398_MONOMER | -
5,10-Methylenetetrahydrofolate:glycine hydroxymethyltransferase | (6R)-5,10-methylenetetrahydrofolate + H2O + glycine <=> L-serine + (6S)-5,6,7,8-tetrahydrofolate | intracellular | 2.1.2.1 | BURPS1106A_3234 or BURPS1106A_A0740 or BURPS1106A_3997 or MetaCyc_GHVF_4826_MONOMER or MetaCyc_GHVF_3234_MONOMER | -
S-aminomethyldihydrolipoylprotein:(6S)-tetrahydrofolate aminomethyltransferase (ammonia-forming) | NH4(+) + dihydrolipoylprotein + (6R)-5,10-methylenetetrahydrofolate <=> (6S)-5,6,7,8-tetrahydrofolate + S(8)-aminomethyldihydrolipoylprotein | intracellular | 2.1.2.10 | BURPS1106A_3997 or BURPS1106A_3234 or BURPS1106A_A0740 | -
10-Formyltetrahydrofolate amidohydrolase | H2O + 10-formyltetrahydrofolate(2-) <=> H(+) + formate + (6S)-5,6,7,8-tetrahydrofolate | intracellular | 3.5.1.10 | BURPS1106A_0607 or BURPS1106A_A0751 or MetaCyc_GHVF_4837_MONOMER or MetaCyc_GHVF_606_MONOMER | -
Formate:tetrahydrofolate ligase (ADP-forming) | ATP + formate + (6S)-5,6,7,8-tetrahydrofolate <=> 10-formyltetrahydrofolate(2-) + ADP + phosphate | intracellular | 3.5.4.9, 6.3.4.3 | BURPS1106A_0973 or BURPS1106A_1196 or BURPS1106A_3398 or MetaCyc_GHVF_2671_MONOMER | -
5,10-Methenyltetrahydrofolate 5-hydrolase (decyclizing) | H2O + (6R)-5,10-methenyltetrahydrofolate <=> H(+) + 10-formyltetrahydrofolate(2-) | intracellular | 3.5.4.9, 6.3.4.3 | BURPS1106A_2672 or MetaCyc_GHVF_2671_MONOMER | -
10-Formyltetrahydrofolate:L-methionyl-tRNA N-formyltransferase | (6S)-5,6,7,8-tetrahydrofolate + N-formylmethionyl-tRNA(fMet) <=> 10-formyltetrahydrofolate(2-) + Met-tRNA(Met) | intracellular | 2.1.2.9 | BURPS1106A_0160 or BURPS1106A_2277 | -
R04326 | H2O + N(1)-(5-phospho-D-ribosyl)glycinamide(1-) + (6R)-5,10-methenyltetrahydrofolate <=> 2 H(+) + N(2)-formyl-N(1)-(5-phospho-D-ribosyl)glycinamide(2-) + (6S)-5,6,7,8-tetrahydrofolate | intracellular | 2.1.2.2 | BURPS1106A_0973 or BURPS1106A_1196 | -
5,6,7,8-tetrahydrofolate:NAD+ oxidoreductase | 2 H(+) + 2 NADH(2-) + folate <=> (6S)-5,6,7,8-tetrahydrofolate + 2 NAD(+) | intracellular | 1.5.1.3 | BURPS1106A_2902 | -
5,10-methylenetetrahydrofolate:NAD+ oxidoreductase | (6R)-5,10-methylenetetrahydrofolate + NAD(+) <=> NADH(2-) + (6R)-5,10-methenyltetrahydrofolate | intracellular | 1.5.1.15, 1.5.1.5 | BURPS1106A_2672 or MetaCyc_GHVF_2671_MONOMER | -
5,10-methylenetetrahydrofolate:NADP+ oxidoreductase | (6R)-5,10-methylenetetrahydrofolate + NADP(+) <=> (6R)-5,10-methenyltetrahydrofolate + NADPH | intracellular | 1.5.1.5 | BURPS1106A_2672 or MetaCyc_GHVF_2671_MONOMER | -
S-Aminomethyldihydrolipoylprotein:(6S)-tetrahydrofolate aminomethyltransferase (ammonia-forming) | H2O + (6R)-5,10-methenyltetrahydrofolate <=> H(+) + 5-Formyltetrahydrofolate | intracellular | 2.1.2.10 | BURPS1106A_3997 | -
5,6,7,8-tetrahydrofolate:NADP+ oxidoreductase | 2 H(+) + 2 NADPH + folate <=> 2 NADP(+) + (6S)-5,6,7,8-tetrahydrofolate | intracellular | 1.5.1.3 | BURPS1106A_2902 | -
5,10-Methylenetetrahydrofolate:D-alanine 2-hydroxymethyltransferase | D-alanine zwitterion + (6R)-5,10-methylenetetrahydrofolate + H2O <=> 2-methylserine zwitterion + (6S)-5,6,7,8-tetrahydrofolate | intracellular | 2.1.2.7 | BURPS1106A_3234 or BURPS1106A_3997 or BURPS1106A_A0740 | -

Subsystem: One carbon pool by folate